Vitamin B6 metabolism in Thiomicrospira cyclica ALM1
Subsystem of KBase model GCF_000214825.1, a genome-scale metabolic model of Thiomicrospira cyclica ALM1. It holds 9 reactions and 8 genes.
The model file names no subsystems; reactions are grouped by the subsystem or pathway that their identifiers have in BiGG, VMH, KEGG or MetaCyc, so a group may be only a fragment of its pathway.

1. pyridoxine 5'-phosphate synthase (rxn04070_c0), EC 2.6.99.2
   1-deoxy-D-xylulose5-phosphate + 3-Amino-2-oxopropyl phosphate -> 2 H2O + Phosphate + H+ + Pyridoxine phosphate  (cytosol)
   Genes: THICY_RS04540
   KEGG R05838

2. Pyridoxine 5-phosphate:oxygen oxidoreductase (deaminating) (rxn00209_c0), EC 1.4.3.5
   O2 + Pyridoxine phosphate -> Pyridoxal phosphate + H2O2  (cytosol)
   Genes: THICY_RS06015
   KEGG R00278

3. D-erythrose 4-phosphate:NAD+ oxidoreductase (rxn01331_c0), EC 1.2.1.72
   H2O + NAD + D-Erythrose4-phosphate -> NADH + 2 H+ + 4-Phosphoerythronate  (cytosol)
   Genes: THICY_RS00455 and THICY_RS01595
   KEGG R01825

4. 4-phospho-D-erythronate:NAD+ 2-oxidoreductase (rxn02939_c0), EC 1.1.1.290
   NAD + 4-Phosphoerythronate <-> NADH + H+ + 2-Oxo-3-hydroxy-4-phosphobutanoate  (cytosol)
   Genes: THICY_RS07140
   KEGG R04210

5. O-Phospho-4-hydroxy-L-threonine:2-oxoglutarate aminotransferase (rxn03445_c0), EC 2.6.1.52
   2-Oxoglutarate + 4-(Phosphonooxy)-threonine <-> L-Glutamate + 2-Oxo-3-hydroxy-4-phosphobutanoate  (cytosol)
   Genes: THICY_RS04230
   KEGG R05085

6. Pyridoxamine-5'-phosphate:oxygen oxidoreductase (deaminating) (rxn00208_c0), EC 1.4.3.5
   H2O + O2 + Pyridoxamine phosphate -> NH3 + Pyridoxal phosphate + H2O2  (cytosol)
   Genes: THICY_RS06015
   KEGG R00277

7. NAD-dependent threonine 4-phosphate dehydrogenase (rxn03951_c0), EC 1.1.1.262
   NAD + 4-(Phosphonooxy)-threonine <-> NADH + H+ + 2-Amino-3-oxo-4-phosphonooxybutyrate  (cytosol)
   Genes: THICY_RS06440
   KEGG R05681

8. O-Phospho-4-hydroxy-L-threonine phospho-lyase (adding water) (rxn03446_c0), EC 4.2.3.1
   H2O + 4-(Phosphonooxy)-threonine -> Phosphate + 4-Hydroxy-L-threonine  (cytosol)
   Genes: THICY_RS03715
   KEGG R05086

9. Pyridoxal 5-phosphate synthase (rxn05144_c0)
   L-Glutamine + Glyceraldehyde3-phosphate + D-Ribulose5-phosphate -> 3 H2O + Phosphate + Pyridoxal phosphate + L-Glutamate + H+  (cytosol)